Organism: Homo sapiens
Category: Metabolic

Reactions
1. NADH + Dihydroxyacetone phosphate + Hydrogen Ion => NAD + Glycerol 3-phosphate; catalyst: Glycerol-3-phosphate dehydrogenase [NAD(+)], cytoplasmic (GPD1)
2. Dihomo-gamma-Linolenoyl-CoA + Glycerol 3-phosphate => Coenzyme A + LPA(20:3(8Z,11Z,14Z)/0:0); catalyst: Glycerol-3-phosphate acyltransferase 1, mitochondrial (GPAM)
3. Palmityl-CoA + LPA(20:3(8Z,11Z,14Z)/0:0) => Coenzyme A + PA(20:3(8Z,11Z,14Z)/16:0); catalyst: 1-acyl-sn-glycerol-3-phosphate acyltransferase alpha (AGPAT1)
4. Water + PA(20:3(8Z,11Z,14Z)/16:0) => Phosphate + DG(20:3(8Z,11Z,14Z)/16:0/0:0); catalyst: Phosphatidate phosphatase LPIN1 (LPIN1)
5. DG(20:3(8Z,11Z,14Z)/16:0/0:0) + Stearidonoyl-CoA => Coenzyme A + TG(20:3(8Z,11Z,14Z)/16:0/18:4(6Z,9Z,12Z,15Z)); catalyst: Diacylglycerol O-acyltransferase 1 (DGAT1)

Linked pathways
Glycolysis via Dihydroxyacetone phosphate

Proteins
Glycerol-3-phosphate acyltransferase 1, mitochondrial (GPAM, Q9HCL2); Glycerol-3-phosphate dehydrogenase [NAD(+)], cytoplasmic (GPD1, P21695); 1-acyl-sn-glycerol-3-phosphate acyltransferase alpha (AGPAT1, Q99943); Diacylglycerol O-acyltransferase 1 (DGAT1, O75907); Phosphatidate phosphatase LPIN1 (LPIN1, Q14693)

Metabolites
Coenzyme A; DG(20:3(8Z,11Z,14Z)/16:0/0:0); Dihomo-gamma-Linolenoyl-CoA; Dihydroxyacetone phosphate; Glycerol 3-phosphate; Hydrogen Ion; LPA(20:3(8Z,11Z,14Z)/0:0); NAD; NADH; PA(20:3(8Z,11Z,14Z)/16:0); Palmityl-CoA; Phosphate; Stearidonoyl-CoA; TG(20:3(8Z,11Z,14Z)/16:0/18:4(6Z,9Z,12Z,15Z)); Water

Description
A triglyceride (TG, triacylglycerol, TAG, or triacylglyceride) is an ester derived from glycerol and three fatty acids. Triglycerides are the main constituents of body fat in humans and other animals, as well as vegetable fat. They are also present in the blood to enable the bidirectional transference of adipose fat and blood glucose from the liver, and are a major component of human skin oils. (Wikipedia) De novo biosynthesis of triglycerides is also known as the phosphatidic acid pathway, and it is mainly associated with the liver and adipose tissue. All membrane-localized enzymes are coloured dark green in the image. First, dihydroxyacetone phosphate (or glycerone phosphate) from glycolysis is used by the cytosolic enzyme glycerol-3-phosphate dehydrogenase [NAD(+)] to synthesize sn-glycerol 3-phosphate. Second, the mitochondrial outer membrane enzyme glycerol-3-phosphate acyltransferase esterifies an acyl-group to the sn-1 position of sn-glycerol 3-phosphate to form 1-acyl-sn-glycerol 3-phosphate (lysophosphatidic acid or LPA). The next three steps are localized to the endoplasmic reticulum membrane. The enzyme 1-acyl-sn-glycerol-3-phosphate acyltransferase converts LPA into phosphatidic acid (1,2-diacyl-sn-glycerol 3-phosphate) by esterifying an acyl-group to the sn-2 position of the glycerol backbone. Next, magnesium-dependent phosphatidate phosphatase catalyzes the conversion of phosphatidic acid into diacylglycerol. Last, the enzyme diacylglycerol O-acyltransferase synthesizes triacylglycerol from diacylglycerol and a fatty acyl-CoA.

References
PMID 18238778, PMID 21873652, PMID 16214399, PMID 8944226, PMID 24549054, PMID 7772607, PMID 14702039, PMID 17974005

Pathway: De Novo Triacylglycerol Biosynthesis TG(20:3(8Z,11Z,14Z)/16:0/18:4(6Z,9Z,12Z,15Z)) (SMP0034978, PW035880)